Path2Models BMID000000140654: Alanine, aspartate and glutamate metabolism
Organism: Methylobacterium extorquens (strain DSM 5838 / DM4)
30 reactions and 60 genes.
The model assigns no subsystems; reactions are grouped by the KEGG pathway of their KEGG reaction, so a group may be only a fragment of its pathway. Arrows are two-way because the pipeline did not curate directions.

1. 5-phosphoribosylamine:diphosphate phospho-alpha-D-ribosyltransferase (glutamate-amidating), EC 2.4.2.14
   H2O + L-glutamine zwitterion + 5-phosphoribosyl diphosphate <-> diphosphate(3-) + 5-phosphonato-D-ribosylaminium(1-) + L-glutamate  (intracellular)
   Genes: purF [METDI4924] or MetaCyc_GJA1_4836_MONOMER

2. hydrogen-carbonate:L-glutamine amido-ligase (ADP-forming, carbamate-phosphorylating), EC 6.3.5.5
   H2O + 2 ATP + L-glutamine zwitterion + bicarbonate <-> 2 H(+) + carbamoyl phosphate(2-) + 2 ADP + L-glutamate + phosphate  (intracellular)
   Genes: carA [METDI0594] or carB [METDI1569] or MetaCyc_GJA1_578_MONOMER or MetaCyc_GJA1_1524_MONOMER

3. carbamoyl-phosphate:L-aspartate carbamoyltransferase, EC 2.1.3.2
   H(+) + N-carbamoyl-L-aspartate(2-) + phosphate <-> carbamoyl phosphate(2-) + L-aspartate(1-)  (intracellular)
   Genes: METD_RS18635 [METDI4104] or MetaCyc_GJA1_4025_MONOMER

4. IMP:L-aspartate ligase (GDP-forming), EC 6.3.4.4
   H(+) + IMP(2-) + L-aspartate(1-) + GTP <-> 2 H(+) + GDP(2-) + N(6)-(1,2-dicarboxylatoethyl)-AMP(4-) + phosphate  (intracellular)
   Genes: METD_RS05045 [METDI1147] or MetaCyc_GJA1_1107_MONOMER

5. N6-(1,2-dicarboxyethyl)AMP AMP-lyase (fumarate-forming), EC 4.3.2.2
   AMP + fumarate(2-) <-> N(6)-(1,2-dicarboxylatoethyl)-AMP(4-)  (intracellular)
   Genes: purB [METDI1144] or MetaCyc_GJA1_1104_MONOMER

6. L-aspartate:L-glutamine amido-ligase (AMP-forming), EC 6.3.5.4
   H2O + ATP + L-glutamine zwitterion + L-aspartate(1-) <-> H(+) + diphosphate(3-) + AMP + L-asparagine zwitterion + L-glutamate  (intracellular)
   Genes: METD_RS27225 [METDI5926] or METD_RS04560 [METDI1042] or METD_RS24400 [METDI5333] or gltB [METDI4057] or METD_RS18410 [METDI4058] or MetaCyc_GJA1_5832_MONOMER

7. L-Asparagine amidohydrolase, EC 3.5.1.1, 3.5.1.38, 3.5.5.4
   NH4(+) + L-aspartate(1-) <-> L-asparagine zwitterion + H2O  (intracellular)
   Genes: METD_RS04560 [METDI1042] or METD_RS24400 [METDI5333] or METD_RS27225 [METDI5926] or MetaCyc_GJA1_1005_MONOMER or MetaCyc_GJA1_5246_MONOMER

8. L-aspartate:ammonia ligase (AMP-forming), EC 6.3.1.1, 6.3.5.4
   H(+) + diphosphate(3-) + AMP + L-asparagine zwitterion <-> NH4(+) + ATP + L-aspartate(1-)  (intracellular)
   Genes: METD_RS04560 [METDI1042] or METD_RS24400 [METDI5333] or METD_RS27225 [METDI5926] or MetaCyc_GJA1_5832_MONOMER

9. L-Aspartic acid:oxygen oxidoreductase (deaminating), EC 1.4.3.15, 1.4.3.16, 1.4.3.2
   H2O + dioxygen + L-aspartate(1-) <-> NH4(+) + hydrogen peroxide + oxaloacetate  (intracellular)
   Genes: METD_RS15260 [METDI3402]

10. L-Aspartate ammonia-lyase, EC 3.5.1.38, 4.3.1.1
   NH4(+) + fumarate(2-) <-> L-aspartate(1-)  (intracellular)
   Genes: METD_RS22505 [METDI4950] or MetaCyc_GJA1_4862_MONOMER

11. L-Aspartate:2-oxoglutarate aminotransferase, EC 2.6.1.1
   oxaloacetate + L-glutamate <-> 2-oxoglutarate + L-aspartate(1-)  (intracellular)
   Genes: METD_RS12555 [METDI2836] or MetaCyc_GJA1_2769_MONOMER or MetaCyc_GJA1_3245_MONOMER or MetaCyc_GJA1_4569_MONOMER

12. L-Glutamate:NADP+ oxidoreductase (transaminating), EC 1.4.1.13
   H(+) + 2-oxoglutarate + L-glutamine zwitterion + NADPH <-> NADP(+) + 2 L-glutamate  (intracellular)
   Genes: gltB [METDI4057] or METD_RS18410 [METDI4058] or METD_RS12555 [METDI2836] or METD_RS20350 [METDI4483] or METD_RS27225 [METDI5926] or MetaCyc_GJA1_3978_MONOMER or MetaCyc_GJA1_3979_MONOMER

13. L-glutamate:NAD+ oxidoreductase (transaminating), EC 1.4.1.14
   H(+) + NADH(2-) + 2-oxoglutarate + L-glutamine zwitterion <-> NAD(+) + 2 L-glutamate  (intracellular)
   Genes: gltB [METDI4057] or METD_RS18410 [METDI4058] or METD_RS12555 [METDI2836] or METD_RS20350 [METDI4483] or METD_RS27225 [METDI5926]

14. L-Glutamate:NADP+ oxidoreductase (deaminating), EC 1.4.1.13, 1.4.1.2, 1.4.1.3, 1.4.1.4
   H2O + NADP(+) + L-glutamate <-> H(+) + NH4(+) + 2-oxoglutarate + NADPH  (intracellular)
   Genes: METD_RS20350 [METDI4483] or METD_RS12555 [METDI2836] or gltB [METDI4057] or METD_RS18410 [METDI4058] or MetaCyc_GJA1_4402_MONOMER or MetaCyc_GJA1_3978_MONOMER or MetaCyc_GJA1_3979_MONOMER

15. L-glutamate:NAD+ oxidoreductase (deaminating), EC 1.4.1.2, 1.4.1.3, 1.4.1.4
   H2O + NAD(+) + L-glutamate <-> H(+) + NADH(2-) + NH4(+) + 2-oxoglutarate  (intracellular)
   Genes: METD_RS20350 [METDI4483] or METD_RS12555 [METDI2836] or gltB [METDI4057] or METD_RS18410 [METDI4058]

16. 4-aminobutanoate:2-oxoglutarate aminotransferase, EC 2.6.1.19
   4-oxobutanoate + L-glutamate <-> 4-aminobutanoate + 2-oxoglutarate  (intracellular)
   Genes: METD_RS16580 [METDI3676] or MetaCyc_GJA1_4983_MONOMER

17. 4-aminobutyrate transaminase (pyruvate dependent), EC 2.6.1.-, 2.6.1.96
   4-oxobutanoate + L-alanine zwitterion <-> 4-aminobutanoate + pyruvate  (intracellular)
   Genes: METD_RS16580 [METDI3676]

18. L-Alanine:glyoxylate aminotransferase, EC 2.6.1.44
   pyruvate + glycine <-> L-alanine zwitterion + glyoxylate  (intracellular)
   Genes: METD_RS10960 [METDI2478] or METD_RS23745 [METDI5202]

19. L-Alanine:2-oxoglutarate aminotransferase, EC 2.6.1.2
   pyruvate + L-glutamate <-> 2-oxoglutarate + L-alanine zwitterion  (intracellular)
   Genes: METD_RS10960 [METDI2478] or METD_RS23745 [METDI5202] or METD_RS12555 [METDI2836]

20. L-Alanine:NAD+ oxidoreductase (deaminating), EC 1.4.1.1
   H2O + L-alanine zwitterion + NAD(+) <-> H(+) + NADH(2-) + NH4(+) + pyruvate  (intracellular)
   Genes: METD_RS10960 [METDI2478] or METD_RS23745 [METDI5202]

21. Succinate-semialdehyde:NAD+ oxidoreductase, EC 1.2.1.16, 1.2.1.24
   2 H(+) + NADH(2-) + succinate(2-) <-> 4-oxobutanoate + H2O + NAD(+)  (intracellular)
   Genes: METD_RS23775 [METDI5208] or METD_RS27670 [p1METDI0060]

22. (S)-1-pyrroline-5-carboxylate:NAD+ oxidoreductase, EC 1.5.1.-, 1.5.1.12
   2 H2O + (S)-1-pyrroline-5-carboxylate + NAD(+) <-> H(+) + NADH(2-) + L-glutamate  (intracellular)
   Genes: putA [METDI0194] or MetaCyc_GJA1_187_MONOMER

23. L-Glutamate:ammonia ligase (ADP-forming), EC 6.3.1.2
   H(+) + L-glutamine zwitterion + ADP + phosphate <-> NH4(+) + ATP + L-glutamate  (intracellular)
   Genes: glnT [METDI2327] or METD_RS14075 [METDI3157] or glnA [METDI3158] or glnT [METDI4690] or METD_RS14070 [METDI3156] or MetaCyc_GJA1_2557_MONOMER or MetaCyc_GJA1_3087_MONOMER or MetaCyc_GJA1_3088_MONOMER or MetaCyc_GJA1_4605_MONOMER

24. L-Glutamine amidohydrolase, EC 1.4.1.13, 1.4.7.1, 3.5.1.2, 3.5.1.38, 4.3.3.6, 6.3.5.4, 6.3.5.5
   H2O + L-glutamine zwitterion <-> NH4(+) + L-glutamate  (intracellular)
   Genes: METD_RS14070 [METDI3156] or glnT [METDI2327] or METD_RS14075 [METDI3157] or glnA [METDI3158] or glnT [METDI4690] or MetaCyc_GJA1_578_MONOMER or MetaCyc_GJA1_1524_MONOMER or MetaCyc_GJA1_3086_MONOMER or MetaCyc_GJA1_3978_MONOMER or MetaCyc_GJA1_3979_MONOMER or MetaCyc_GJA1_5832_MONOMER

25. (S)-1-pyrroline-5-carboxylate:NADP+ oxidoreductase, EC 1.5.1.12
   2 H2O + (S)-1-pyrroline-5-carboxylate + NADP(+) <-> H(+) + NADPH + L-glutamate  (intracellular)
   Genes: putA [METDI0194]

26. L-glutamine:D-fructose-6-phosphate isomerase (deaminating), EC 2.6.1.16
   L-glutamine zwitterion + beta-D-fructofuranose 6-phosphate(2-) <-> 2-ammonio-2-deoxy-D-glucopyranose 6-phosphate(1-) + L-glutamate  (intracellular)
   Genes: glmS [METDI5153] or METD_RS24385 [METDI5330] or METD_RS13295 [METDI2992] or MetaCyc_GJA1_5066_MONOMER or MetaCyc_GJA1_5243_MONOMER

27. Succinate-semialdehyde:NADP+ oxidoreductase, EC 1.2.1.16, 1.2.1.79
   2 H(+) + succinate(2-) + NADPH <-> 4-oxobutanoate + H2O + NADP(+)  (intracellular)
   Genes: METD_RS23775 [METDI5208] or METD_RS27670 [p1METDI0060] or MetaCyc_GJA1_746_MONOMER or MetaCyc_GJA1_5120_MONOMER or MetaCyc_GJA1_5909_MONOMER

28. L-alanine:oxaloacetate aminotransferase, EC 2.6.1.12
   pyruvate + L-aspartate(1-) <-> L-alanine zwitterion + oxaloacetate  (intracellular)
   Genes: METD_RS10960 [METDI2478] or METD_RS23745 [METDI5202]

29. L-Citrulline:L-aspartate ligase (AMP-forming), EC 6.3.4.5
   H(+) + diphosphate(3-) + AMP + (N(omega)-L-arginino)succinate(1-) <-> L-citrulline zwitterion + ATP + L-aspartate(1-)  (intracellular)
   Genes: METD_RS13675 [METDI3075] or MetaCyc_GJA1_3005_MONOMER

30. 2-(Nomega-L-arginino)succinate arginine-lyase (fumarate-forming), EC 4.3.2.1
   L-argininium(1+) + fumarate(2-) <-> (N(omega)-L-arginino)succinate(1-)  (intracellular)
   Genes: argH [METDI4080] or MetaCyc_GJA1_4001_MONOMER

Genes: purF, MetaCyc_GJA1_4836_MONOMER, purB, MetaCyc_GJA1_1104_MONOMER, METD_RS05045, MetaCyc_GJA1_1107_MONOMER, carA, carB, MetaCyc_GJA1_578_MONOMER, MetaCyc_GJA1_1524_MONOMER, METD_RS18635, MetaCyc_GJA1_4025_MONOMER, METD_RS27225, METD_RS04560, METD_RS24400, gltB, METD_RS18410, MetaCyc_GJA1_5832_MONOMER, MetaCyc_GJA1_1005_MONOMER, MetaCyc_GJA1_5246_MONOMER, METD_RS15260, METD_RS12555, MetaCyc_GJA1_2769_MONOMER, MetaCyc_GJA1_3245_MONOMER, MetaCyc_GJA1_4569_MONOMER, METD_RS13675, MetaCyc_GJA1_3005_MONOMER, METD_RS22505, MetaCyc_GJA1_4862_MONOMER, argH, MetaCyc_GJA1_4001_MONOMER, METD_RS10960, METD_RS23745, METD_RS23775, METD_RS27670, MetaCyc_GJA1_746_MONOMER, MetaCyc_GJA1_5120_MONOMER, MetaCyc_GJA1_5909_MONOMER, METD_RS20350, MetaCyc_GJA1_3978_MONOMER, MetaCyc_GJA1_3979_MONOMER, MetaCyc_GJA1_4402_MONOMER, glnT, METD_RS14075, glnA, METD_RS14070, MetaCyc_GJA1_2557_MONOMER, MetaCyc_GJA1_3087_MONOMER, MetaCyc_GJA1_3088_MONOMER, MetaCyc_GJA1_4605_MONOMER, MetaCyc_GJA1_3086_MONOMER, putA, MetaCyc_GJA1_187_MONOMER, glmS, METD_RS24385, METD_RS13295, MetaCyc_GJA1_5066_MONOMER, MetaCyc_GJA1_5243_MONOMER, METD_RS16580, MetaCyc_GJA1_4983_MONOMER